Rectum.out.p_ctg.gfa.seq.fa.len.circular.fa.192 (ParkinsonLab/ChickenGIT_modeling): pyrimidine deoxyribonucleosides degradation
Organism: an organism or community that the file does not name
9 reactions and 1 gene.

1. thymidine:phosphate deoxy-alpha-D-ribosyltransferase (rxn01146_c0), EC 2.4.2.2, 2.4.2.4
   Phosphate + Thymidine <-> Thymine + deoxyribose-1-phosphate  (cytosol)
   Genes: Rectum_out_p_ctg_gfa_seq_fa_len_circular_193169_194347

2. Deoxyguanosine:orthophosphate ribosyltransferase (rxn01446_c0), EC 2.4.2.2, 2.4.2.4
   Phosphate + Deoxyguanosine <-> deoxyribose-1-phosphate + Guanine  (cytosol)
   Genes: Rectum_out_p_ctg_gfa_seq_fa_len_circular_193169_194347

3. deoxyuridine:orthophosphate 2-deoxy-D-ribosyltransferase (rxn01799_c0), EC 2.4.2.2, 2.4.2.4
   Phosphate + Deoxyuridine <-> Uracil + deoxyribose-1-phosphate  (cytosol)
   Genes: Rectum_out_p_ctg_gfa_seq_fa_len_circular_193169_194347

4. Uridine:phosphate alpha-D-ribosyltransferase (rxn01366_c0), EC 2.4.2.2, 2.4.2.3
   Phosphate + Uridine <-> Ribose 1-phosphate + Uracil  (cytosol)
   Genes: Rectum_out_p_ctg_gfa_seq_fa_len_circular_193169_194347

5. Cytidine:orthophosphate alpha-D-ribosyltransferase (rxn01648_c0), EC 2.4.2.3, 2.4.2.2
   Phosphate + Cytidine <-> Ribose 1-phosphate + Cytosine  (cytosol)
   Genes: Rectum_out_p_ctg_gfa_seq_fa_len_circular_193169_194347

6. Deoxyinosine:orthophosphate ribosyltransferase (rxn01985_c0), EC 2.4.2.2, 2.4.2.4
   Phosphate + Deoxyinosine <-> deoxyribose-1-phosphate + HYXN  (cytosol)
   Genes: Rectum_out_p_ctg_gfa_seq_fa_len_circular_193169_194347

7. 5-fluorodeoxyuridine:phosphate deoxy-alpha-D-ribosyltransferase (rxn11758_c0), EC 2.4.2.2, 2.4.2.4
   deoxyribose-1-phosphate + 5-FU <-> Phosphate + Floxuridine  (cytosol)
   Genes: Rectum_out_p_ctg_gfa_seq_fa_len_circular_193169_194347

8. Pyrimidine-nucleoside:orthophosphate alpha-D-ribosyltransferase (rxn01650_c0), EC 2.4.2.3, 2.4.2.2
   Phosphate + N-D-Ribosylpyrimidine -> H+ + Ribose 1-phosphate + Pyrimidine  (cytosol)
   Genes: Rectum_out_p_ctg_gfa_seq_fa_len_circular_193169_194347

9. 5'-deoxy-5-fluorouridine:phosphate deoxy-alpha-D-ribosyltransferase (rxn11750_c0), EC 2.4.2.2, 2.4.2.4
   Phosphate + Doxifluridine <-> 5-FU + 5-Deoxyribose-1-phosphate  (cytosol)
   Genes: Rectum_out_p_ctg_gfa_seq_fa_len_circular_193169_194347